Butanoate metabolism in Enterobacter cloacae subsp cloacae ATCC 13047
Subsystem of EMBL GEMs Enterobacter cloacae subsp cloacae ATCC 13047, a genome-scale metabolic model of Enterobacter cloacae subsp cloacae ATCC 13047. It holds 4 reactions and 5 genes.
The model file names no subsystems; reactions are grouped by the subsystem or pathway that their identifiers have in BiGG, VMH, KEGG or MetaCyc, so a group may be only a fragment of its pathway.

1. R R  butanediol dehydrogenase, EC 1.1.1.4
   NAD+ + R R 2 3 Butanediol <-> H+ + NADH + R Acetoin  (cytosol)
   Genes: YP_003612291.1

2. Acetoin dehydrogenase, EC 1.1.1.303
   NAD+ + R Acetoin -> H+ + NADH + Diacetyl  (cytosol)
   Genes: YP_003613610.1

3. Acetoin dehydrogenase
   NADP+ + R Acetoin -> H+ + NADPH + Diacetyl  (cytosol)
   Genes: YP_003613610.1

4. HCO3 equilibration reaction, EC 4.2.1.1
   CO2 + H2O <-> H+ + Bicarbonate  (cytosol)
   Genes: YP_003610599.1 or YP_003611443.1 or YP_003612840.1 (can also be spontaneous)